One subsystem of blankName (saracardoso/Metabolic_Models), a genome-scale metabolic model of Homo sapiens: 65 reactions and 53 genes.

reaction | equation | compartment | EC | gene rule | PMID
MAR03809 | citrulline + H+ + Pi <=> carbamoyl-phosphate + ornithine | mitochondria | 2.1.3.3 | OTC | 12788037, 893420
MAR03807 | AKG + ornithine <=> glutamate + L-glutamate 5-semialdehyde | mitochondria | 2.6.1.13 | OAT | 11465067, 3816496, 6819292
MAR03806 | glutamate + 2 H+ + NADH <=> H2O + L-glutamate 5-semialdehyde + NAD+ | mitochondria | 1.5.1.12 | ALDH4A1 | 1286669, 2211729
MAR03820 | 1-pyrroline-5-carboxylate + H+ + H2O <=> L-glutamate 5-semialdehyde | mitochondria | 1.5.1.12 | ALDH4A1 | 1286669, 2211729, 8621661
MAR03895 | ATP + glutamate => ADP + glutamyl-5-phosphate | mitochondria | 2.7.2.11 | ALDH18A1 | 10736367, 8761662
MAR03897 | glutamyl-5-phosphate + H+ + NADPH => L-glutamate 5-semialdehyde + NADP+ + Pi | mitochondria | 1.2.1.41 | ALDH18A1 | 10736367, 8761662
MAR08416 | acetyl-CoA + glutamate => CoA + H+ + N-acetyl-L-glutamate | mitochondria | - | NAGS | -
MAR03816 | arginine + H2O => ornithine + urea | cytosol | 3.5.3.1 | ARG2 or ARG1 | 12055339, 3583682, 743206, 9144563
MAR04212 | H+ + ornithine => CO2 + putrescine | cytosol | 4.1.1.17 | ODC1 | 10623504, 15670771, 6853503, 8608396
MAR04075 | putrescine + S-adenosylmethioninamine => 5-methylthioadenosine + H+ + spermidine | cytosol | 2.5.1.16 | SRM | 2730590, 3109311
MAR05384 | 5-methylthioadenosine + Pi => adenine + methylthioribose-1p | cytosol | 2.4.2.28 | MTAP | 1903946, 415762, 5378381, 7732755
MAR04077 | S-adenosylmethioninamine + spermidine => 5-methylthioadenosine + H+ + spermine | cytosol | 2.5.1.16, 2.5.1.22 | SMS or SRM | 2730590, 3109311
MAR06938 | CoA + H+ + N1-acetylspermidine <=> acetyl-CoA + spermidine | cytosol | 2.3.1.57 | SAT1 or SAT2 | 10978316
MAR06940 | CoA + H+ + N8-acetylspermidine <=> acetyl-CoA + spermidine | cytosol | - | - | -
MAR08603 | acetyl-CoA + putrescine => CoA + H+ + N-acetylputrescine | cytosol | 2.3.1.57 | SAT1 or SAT2 | -
MAR08604 | H2O + N-acetylputrescine + O2 => H+ + H2O2 + N4-acetylaminobutanal + NH3 | cytosol | 1.4.3.4 | AOC1 or MAOB or AOC3 or AOC2 or MAOA | -
MAR08605 | H2O + N4-acetylaminobutanal + NAD+ => 4-acetamidobutanoate + 2 H+ + NADH | cytosol | 1.2.1.3 | ALDH3A2 or ALDH2 or ALDH1B1 or ALDH9A1 or ALDH7A1 | -
MAR06965 | dehydrospermidine + H+ + NADH <=> NAD+ + spermidine | cytosol | 2.5.1.46 | DHPS | 9188485, 9188485, 9188485, 9188485
MAR08606 | H2O + O2 + putrescine => 4-aminobutanal + H+ + H2O2 + NH3 | cytosol | 1.4.3.22 | AOC1 or AOC2 | -
MAR08425 | H2O + N-acetylornithine <=> acetate + ornithine | cytosol | 3.5.1.14 | ABHD14A-ACY1 or ACY1 | -
MAR03832 | arginine + H2O => citrulline + H+ + NH3 | cytosol | 3.5.3.6 | - | -
MAR03956 | CO2 + H2O => H+ + HCO3- | mitochondria | 4.2.1.1 | CA5B or CA5A | -
MAR04073 | H+ + SAM => CO2 + S-adenosylmethioninamine | cytosol | 4.1.1.50 | AMD1 | 1764068
MAR04190 | arginine + H+ + NADPH + O2 <=> H2O + N-(omega)-hydroxyarginine + NADP+ | cytosol | 1.14.13.39 | NOS2 or NOS1 or NOS3 | 11125020, 7515853
MAR03993 | 2 N-(omega)-hydroxyarginine + NADPH + 2 O2 => 2 citrulline + H+ + 2 H2O + NADP+ + 2 NO | cytosol | 1.14.13.39 | NOS2 or NOS1 or NOS3 | -
MAR04191 | arginine + H+ => agmatine + CO2 | mitochondria | 4.1.1.19 | AZIN2 | 10800966, 14738999
MAR04424 | agmatine + H2O => putrescine + urea | mitochondria | 3.5.3.11 | AGMAT | 11804860, 14648699
MAR04422 | H+ + ornithine => CO2 + putrescine | extracellular | 4.1.1.17 | ODC1 | 10623504, 15670771, 6853503, 8608396
MAR04423 | H2O + O2 + putrescine => 4-aminobutanal + H+ + H2O2 + NH3 | extracellular | 1.4.3.10, 1.4.3.6 | AOC1 or AOC3 or AOC2 | 12072962, 15795708, 17006978, 6403048
MAR04583 | creatine + H+ + SAH <=> guanidinoacetate + SAM | cytosol | 2.1.1.2 | GAMT | 11165387, 12969151, 13192118, 15465786, 8547310
MAR06932 | H2O + O2 + spermine => H+ + H2O2 + NH3 + spermine monoaldehyde | extracellular | 1.4.3.6, 1.4.3.21, 1.4.3.22 | AOC1 or AOC3 or AOC2 | 7040832, 10047787
MAR06935 | H2O + O2 + spermine monoaldehyde => H+ + H2O2 + NH3 + spermine dialdehyde | extracellular | 1.4.3.6, 1.4.3.21, 1.4.3.22 | AOC1 or AOC3 or AOC2 | 10047787, 7040832
MAR06942 | H2O + O2 + spermidine => H+ + H2O2 + NH3 + spermidine monoaldehyde 1 | extracellular | 1.4.3.6, 1.4.3.21, 1.4.3.22 | AOC1 or AOC3 or AOC2 | 10047787, 7040832
MAR06948 | H2O + O2 + spermidine monoaldehyde 1 => H+ + H2O2 + NH3 + spermidine dialdehyde | extracellular | 1.4.3.6, 1.4.3.21, 1.4.3.22 | AOC1 or AOC3 or AOC2 | 7040832, 10047787
MAR06945 | H2O + O2 + spermidine => H+ + H2O2 + NH3 + spermidine monoaldehyde 2 | extracellular | 1.4.3.6, 1.4.3.21, 1.4.3.22 | AOC1 or AOC3 or AOC2 | 7040832, 10047787
MAR06951 | H2O + O2 + spermidine monoaldehyde 2 => H+ + H2O2 + NH3 + spermidine dialdehyde | extracellular | 1.4.3.6, 1.4.3.21, 1.4.3.22 | AOC1 or AOC3 or AOC2 | 10047787, 7040832
MAR06966 | 1,3-diaminopropane + 1-pyrroline <=> dehydrospermidine | cytosol | 2.5.1.46 | DHPS | 9188485, 9188485, 9188485, 9188485
MAR08426 | arginine + H2O => ornithine + urea | mitochondria | 3.5.3.1 | ARG2 or ARG1 | -
MAR08427 | ADP + creatine-phosphate + H+ <=> ATP + creatine | mitochondria | 2.7.3.2 | CKM or CKMT2 or CKB or CKMT1A or CKMT1B | -
MAR08431 | creatine-phosphate => creatinine + Pi | cytosol | - | - | -
MAR08432 | FAD + sarcosine + THF => 5,10-methylene-THF + FADH2 + glycine | mitochondria | 1.5.8.3 | SARDH | -
2, 3-Diketo-5-Methylthio-1-Phosphopentane Degradation Reaction | 2,3-diketo-5-methylthiopentyl-1-phosphate + H2O + O2 => 4-methylthio-2-oxobutanoic acid + formate + 2 H+ + Pi | cytosol | - | - | 2543672
MAR08607 | 4-methylthio-2-oxobutanoic acid + glutamine + 2 H+ => glutamate + methionine | cytosol | - | - | -
L-Arginine, NADPH:Oxygen Oxidoreductase (Nitric-Oxide-Forming) | arginine + 2 NADPH + 2 O2 => citrulline + 2 H2O + 2 NADP+ + NO | cytosol | 1.14.13.39 | NOS2 or NOS1 or NOS3 | 11125020, 7515853
MAR03819 | 1-pyrroline-5-carboxylate + H+ + H2O <=> L-glutamate 5-semialdehyde | cytosol | 1.5.1.12 | ALDH4A1 | -
MAR03833 | 1-pyrroline-5-carboxylate + 2 H+ + NADPH => NADP+ + proline | cytosol | 1.5.1.2 | PYCR3 or PYCR2 or PYCR1 or LEFTY1 | 12514185, 2722838, 3768405, 6250440
MAR04776 | AKG + O2 + proline => CO2 + succinate + trans-4-hydroxy-L-proline | cytosol | 1.14.11.2 | P4HA2 or P4HA1 or P4HA3 | -
MAR04778 | NAD+ + trans-4-hydroxy-L-proline => 2 H+ + L-1-pyrroline-3-hydroxy-5-carboxylate + NADH | cytosol | 1.5.1.2 | PYCR3 or PYCR2 or PYCR1 or LEFTY1 | 12514185, 3768405, 6250440, 675382
MAR04780 | NADP+ + trans-4-hydroxy-L-proline => 2 H+ + L-1-pyrroline-3-hydroxy-5-carboxylate + NADPH | cytosol | 1.5.1.2 | PYCR3 or PYCR2 or PYCR1 or LEFTY1 | 12514185, 3768405, 6250440, 675382
MAR08610 | FAD + proline => 1-pyrroline-5-carboxylate + FADH2 + H+ | cytosol | 1.5.99.8 | PRODH2 | -
MAR03835 | 1-pyrroline-5-carboxylate + 2 H+ + NADH => NAD+ + proline | cytosol | 1.5.1.2 | PYCR3 or PYCR2 or PYCR1 or LEFTY1 | 12376638, 12514185, 16730026, 3768405, 6250440, 9003320
MAR03837 | 1-pyrroline-5-carboxylate + 2 H+ + NADH => NAD+ + proline | mitochondria | 1.5.1.2 | PYCR3 or PYCR2 or PYCR1 or LEFTY1 | -
MAR03838 | 1-pyrroline-5-carboxylate + H+ + ubiquinol <=> proline + ubiquinone | mitochondria | 1.5.99.8 | PRODH or PRODH2 | 18506409
MAR04777 | AKG + O2 + proline => CO2 + succinate + trans-4-hydroxy-L-proline | mitochondria | 1.14.11.2 | P4HA2 or P4HA1 or P4HA3 | -
MAR04779 | NAD+ + trans-4-hydroxy-L-proline => 2 H+ + L-1-pyrroline-3-hydroxy-5-carboxylate + NADH | mitochondria | 1.5.1.2 | PYCR3 or PYCR2 or PYCR1 or LEFTY1 | 12514185, 3768405, 6250440, 675382
MAR04784 | 2 H2O + L-1-pyrroline-3-hydroxy-5-carboxylate + NAD+ => H+ + L-erythro-4-hydroxyglutamate + NADH | mitochondria | 1.5.1.12 | ALDH4A1 | 1286669, 15535970, 2211729
MAR04786 | AKG + L-erythro-4-hydroxyglutamate => 4-hydroxy-2-oxoglutarate + glutamate | mitochondria | 2.6.1.1, 2.6.1.23 | GOT1 or GOT2 | -
MAR04787 | 4-hydroxy-2-oxoglutarate => glyoxalate + pyruvate | mitochondria | 4.1.3.16 | HOGA1 | -
MAR08097 | 2 H+ + L-erythro-4-hydroxyglutamate + NADH <=> H2O + L-4-hydroxyglutamate semialdehyde + NAD+ | mitochondria | 1.5.1.12 | ALDH4A1 | -
MAR08096 | H+ + H2O + L-1-pyrroline-3-hydroxy-5-carboxylate <=> L-4-hydroxyglutamate semialdehyde | mitochondria | 1.5.1.12 | ALDH4A1 | -
MAR08098 | L-erythro-4-hydroxyglutamate + OAA => 4-hydroxy-2-oxoglutarate + aspartate | mitochondria | 2.6.1.21 | GOT2 | -
MAR04785 | 2 H2O + L-1-pyrroline-3-hydroxy-5-carboxylate + NADP+ => H+ + L-erythro-4-hydroxyglutamate + NADPH | mitochondria | 1.5.1.12 | ALDH4A1 | 1286669, 2211729
MAR04781 | NADP+ + trans-4-hydroxy-L-proline => 2 H+ + L-1-pyrroline-3-hydroxy-5-carboxylate + NADPH | mitochondria | 1.5.1.2 | PYCR3 or PYCR2 or PYCR1 or LEFTY1 | 12514185, 3768405, 6250440, 675382
MAR08611 | FAD + proline => 1-pyrroline-5-carboxylate + FADH2 + H+ | mitochondria | 1.5.99.8 | PRODH or PRODH2 | -
MAR08609 | 1-pyrroline-5-carboxylate + 2 H+ + NADPH => NADP+ + proline | mitochondria | 1.5.1.2 | PYCR3 or PYCR2 or PYCR1 or LEFTY1 | -

Subsystem: Arginine and proline metabolism